Reactions with no subsystem in Herminiimonas arsenicoxydans (part 1 of 6)
Subsystem of Path2Models BMID000000141491, a genome-scale metabolic model of Herminiimonas arsenicoxydans. It holds 741 reactions and 550 genes.

- H2O + cystathionine <=> homocysteine zwitterion + NH4(+) + pyruvate in the intracellular. Cystathionine L-homocysteine-lyase (deaminating) (EC 4.4.1.8), encoded by HEAR1919.
- a [glycine-cleavage complex H protein] N6-aminomethyldihydrolipoyl-L-lysine + (6S)-5,6,7,8-tetrahydrofolate <=> a [glycine-cleavage complex H protein] N6-dihydrolipoyl-L-lysine + NH4(+) + (6R)-5,10-methylenetetrahydrofolate in the intracellular. MNXR20390_i (EC 2.1.2.10), no gene assigned.
- H(+) + NADH(2-) + a [glycine-cleavage complex H protein] N6-lipoyl-L-lysine <=> a [glycine-cleavage complex H protein] N6-dihydrolipoyl-L-lysine + NAD(+) in the intracellular. MNXR23378_i (EC 1.8.1.4), no gene assigned.
- CoA + pyruvate + NAD(+) <=> NADH(2-) + CO(2) + acetyl-CoA(4-) in the intracellular. pyruvate:NAD+ 2-oxidoreductase (CoA-acetylating) (EC 1.2.1.-, 1.2.1.51, 1.2.4.1, 1.8.1.4, 2.3.1.12), encoded by HEAR0746 or HEAR0747 or HEAR0748 or HEAR1770 or HEAR3352 or MetaCyc_GJCA_714_MONOMER.
- acetyl-CoA(4-) + Carboxybiotin-carboxyl-carrier protein <=> malonyl-CoA(5-) + Holo-[carboxylase] in the intracellular. Acetyl-CoA:carbon-dioxide ligase (ADP-forming) (EC 6.4.1.2), encoded by HEAR1225 or HEAR1288 or HEAR2762 or HEAR2763.
- ATP + bicarbonate + Holo-[carboxylase] <=> Carboxybiotin-carboxyl-carrier protein + ADP + phosphate in the intracellular. biotin-carboxyl-carrier-protein:carbon-dioxide ligase (ADP-forming) (EC 6.3.4.14), encoded by HEAR2763 or HEAR1225 or HEAR1288 or HEAR2762.
- CoA + 3-oxo-fatty acyl-CoA(4-) <=> acetyl-CoA(4-) + a 2,3,4-saturated fatty acyl CoA in the intracellular. MNXR61995_i (EC 2.3.1.16), encoded by MetaCyc_GJCA_2730_MONOMER.
- diphosphate(3-) + AMP + a 2,3,4-saturated fatty acyl CoA <=> CoA + ATP + a 2,3,4-saturated fatty acid in the intracellular. MNXR61858_i (EC 6.2.1.3), encoded by MetaCyc_GJCA_216_MONOMER.
- H2O + a 2,3,4-saturated fatty acyl CoA <=> H(+) + CoA + a 2,3,4-saturated fatty acid in the intracellular. MNXR64197_i (EC 3.1.2.2), encoded by MetaCyc_GJCA_3344_MONOMER.
- an oxidized electron-transfer flavoprotein + a 2,3,4-saturated fatty acyl CoA <=> a reduced electron-transfer flavoprotein + a trans-2-enoyl-CoA in the intracellular. MNXR61857_i (EC 1.3.8.-), encoded by MetaCyc_GJCA_593_MONOMER or MetaCyc_GJCA_2732_MONOMER.
- a reduced electron-transfer flavoprotein + L-glutamine residue <=> an ubiquinol + an oxidized electron-transfer flavoprotein in the intracellular. MNXR61470_i (EC 1.5.5.1), encoded by MetaCyc_GJCA_1747_MONOMER.
- (S)-dihydroorotate + L-glutamine residue <=> an ubiquinol + orotate in the intracellular. MNXR63948_i (EC 1.3.5.2, 1.3.99.11), encoded by MetaCyc_GJCA_2355_MONOMER.
- 4 H(+) + 2 H2O + 2 L-glutamine residue <=> 4 H(+) + 2 an ubiquinol + dioxygen in the intracellular. MNXR63906_i (EC 1.10.3.-), encoded by MetaCyc_GJCA_1327_MONOMER.
- 5 H(+) + 2 H2O + 2 L-glutamine residue <=> 5 H(+) + 2 an ubiquinol + dioxygen in the intracellular. MNXR62587_i (EC 1.10.3.10, 1.10.3.11), encoded by MetaCyc_GJCA_1327_MONOMER.
- beta-D-glucose + L-glutamine residue <=> an ubiquinol + D-glucono-1,5-lactone in the intracellular. MNXR61961_i (EC 1.1.5.2), encoded by MetaCyc_GJCA_2460_MONOMER or MetaCyc_GJCA_51_MONOMER.
- nitrite + H2O + L-glutamine residue <=> an ubiquinol + nitrate in the intracellular. MNXR63940_i (EC 1.7.99.4), encoded by MetaCyc_GJCA_1594_MONOMER or MetaCyc_GJCA_1595_MONOMER.
- 5 H(+) + NADH(2-) + L-glutamine residue <=> 4 H(+) + an ubiquinol + NAD(+) in the intracellular. MNXR62045_i (EC 1.6.5.3), encoded by MetaCyc_GJCA_1755_MONOMER or MetaCyc_GJCA_1756_MONOMER or MetaCyc_GJCA_1759_MONOMER or MetaCyc_GJCA_1760_MONOMER or MetaCyc_GJCA_1761_MONOMER or MetaCyc_GJCA_1763_MONOMER or MetaCyc_GJCA_3323_MONOMER.
- 2 a reduced c-type cytochrome + L-glutamine residue <=> an ubiquinol + 2 ferricytochrome c in the intracellular. MNXR61449_i (EC 1.10.2.2), no gene assigned.
- L-glutamine residue + sn-glycerol 3-phosphate(2-) <=> an ubiquinol + glycerone phosphate in the intracellular. MNXR63900_i (EC 1.1.5.3), no gene assigned.
- succinate(2-) + L-glutamine residue <=> an ubiquinol + fumarate(2-) in the intracellular. MNXR64189_i (EC 1.3.5.1), encoded by MetaCyc_GJCA_1713_MONOMER or MetaCyc_GJCA_1714_MONOMER or MetaCyc_GJCA_3220_MONOMER or MetaCyc_GJCA_3218_MONOMER.
- H(+) + an ubiquinol + S-adenosyl-L-homocysteine <=> S-adenosyl-L-methionine + a demethylated ubiquinol in the intracellular. MNXR21696_i (EC 2.1.1.64), encoded by MetaCyc_GJCA_2487_MONOMER.
- 3 H(+) + 5'-deoxyadenosine + formate + L-methionine zwitterion + 4-amino-2-methyl-5-phosphonatomethylpyrimidine(2-) + carbon monoxide <=> S-adenosyl-L-methionine + 5-amino-1-(5-phosphonato-D-ribosyl)imidazol-3-ium in the intracellular. MNXR57577_i (EC 4.1.99.17), encoded by MetaCyc_GJCA_327_MONOMER.
- H(+) + S-adenosyl-L-homocysteine + tRNA containing 5-methylaminomethyl-2-thiouridylate <=> S-adenosyl-L-methionine + a tRNA containing 5-aminomethyl-2-thiouridine in the intracellular. S-adenosyl-L-methionine:tRNA 5-methylaminomethyl-2-thiouridine methyltransferase (EC 2.1.1.61), encoded by MetaCyc_GJCA_315_MONOMER.
- H(+) + S-adenosyl-L-homocysteine + N1-methylguanine9 in tRNA <=> guanine9 in tRNA + S-adenosyl-L-methionine in the intracellular. MNXR57541_i (EC 2.1.1.221), encoded by MetaCyc_GJCA_597_MONOMER.
- H(+) + S-adenosyl-L-homocysteine + N1-methylguanine37 in tRNA <=> guanine37 in tRNA + S-adenosyl-L-methionine in the intracellular. MNXR57540_i (EC 2.1.1.228), encoded by MetaCyc_GJCA_597_MONOMER.
- H(+) + S-adenosyl-L-homocysteine + 5'-deoxyadenosine + L-methionine zwitterion + an unsulfurated sulfur acceptor + 2-methylthio-N-6-isopentyl adenosine-37 tRNA <=> 2 S-adenosyl-L-methionine + N-6-isopentyl adenosine-37 tRNA + S-sulfanyl-[acceptor] in the intracellular. MNXR49860_i (EC 2.8.1.-), encoded by MetaCyc_GJCA_369_MONOMER.
- an L-cysteine desulfurase + S-sulfanyl-[acceptor] <=> an [L-cysteine desulfurase]-S-sulfanyl-L-cysteine + a sulfur acceptor in the intracellular. MNXR49618_i, encoded by MetaCyc_GJCA_2155_MONOMER.
- L-cysteine zwitterion + an L-cysteine desulfurase <=> L-alanine zwitterion + an [L-cysteine desulfurase]-S-sulfanyl-L-cysteine in the intracellular. MNXR24160_i (EC 2.8.1.7), encoded by MetaCyc_GJCA_2155_MONOMER.
- AMP + an L-cysteine desulfurase + a thiocarboxy-adenylated-[ThiS-Protein] <=> an [L-cysteine desulfurase]-S-sulfanyl-L-cysteine + a carboxy-adenylated-[ThiS sulfur-carrier protein] in the intracellular. MNXR22265_i, no gene assigned.
- diphosphate(3-) + a carboxy-adenylated-[ThiS sulfur-carrier protein] <=> a ThiS sulfur-carrier protein + ATP in the intracellular. MNXR24017_i (EC 2.7.7.73), no gene assigned.
- 2-iminoacetate + 1-deoxy-D-xylulose 5-phosphate(2-) + a thiocarboxy-adenylated-[ThiS-Protein] <=> a ThiS sulfur-carrier protein + 2 H2O + (R,Z)- 2-(2-carboxy-4-methylthiazol-5(2H)-ylidene)ethyl phosphate in the intracellular. MNXR24802_i (EC 2.8.1.10), no gene assigned.
- 2 H(+) + 2-Methyl-4-amino-5-hydroxymethylpyrimidine diphosphate + (R,Z)- 2-(2-carboxy-4-methylthiazol-5(2H)-ylidene)ethyl phosphate <=> diphosphate(3-) + CO(2) + thiamine(1+) monophosphate(2-) in the intracellular. MNXR62641_i (EC 2.5.1.3), encoded by MetaCyc_GJCA_257_MONOMER.
- CoA + 2-oxoglutarate + NAD(+) <=> NADH(2-) + CO(2) + succinyl-CoA(5-) in the intracellular. 2-Oxoglutarate dehydrogenase complex (EC 1.2.1.52, 1.2.4.2, 1.8.1.4, 2.3.1.61), encoded by HEAR0748 or HEAR1770 or HEAR1771 or HEAR1772 or HEAR3352.
- 2 H(+) + 2-oxoglutarate + Enzyme N6-(lipoyl)lysine <=> CO(2) + [Dihydrolipoyllysine-residue succinyltransferase] S-succinyldihydrolipoyllysine in the intracellular. 2-oxoglutarate:[dihydrolipoyllysine-residue succinyltransferase]-lipoyllysine 2-oxidoreductase (decarboxylating, acceptor-succinylating) (EC 1.2.4.2), encoded by HEAR0748 or HEAR1770 or HEAR1771 or HEAR1772 or HEAR3352.
- H(+) + formate <=> CO(2) + H2 in the intracellular. R09094, encoded by HEAR0358 or HEAR1412 or HEAR1413 or HEAR1415 or HEAR3430 or HEAR3432 or HEAR3433 or HEAR3435 or HEAR3442 or MetaCyc_GJCA_1366_MONOMER.
- NAD(+) + (2R,3S)-3-isopropylmalate(2-) <=> NADH(2-) + CO(2) + 4-methyl-2-oxopentanoate in the intracellular. RXN-13158.c (EC 1.1.1.85), encoded by HEAR1217 or MetaCyc_GJCA_1174_MONOMER.
- H(+) + a malonate decarboxylase (malonyl form) <=> CO(2) + a malonate decarboxylase (acetyl form) in the intracellular. MNXR23978_i (EC 4.1.1.87), encoded by MetaCyc_GJCA_1421_MONOMER or MetaCyc_GJCA_1422_MONOMER or MetaCyc_GJCA_1424_MONOMER.
- malonate(2-) + a malonate decarboxylase (acetyl form) <=> acetate + a malonate decarboxylase (malonyl form) in the intracellular. MNXR23977_i (EC 2.3.1.187), no gene assigned.
- holo-[acyl-carrier protein] + malonyl-CoA <=> CoA + a malonate decarboxylase (malonyl form) in the intracellular. MNXR63809_i (EC 2.3.1.-), no gene assigned.
- citrate <=> acetate + oxaloacetate in the intracellular. citrate oxaloacetate-lyase (forming acetate from the pro-S carboxymethyl group of citrate) (EC 4.1.3.6), encoded by HEAR1781 or HEAR1773.
- H(+) + thioredoxin + trioxidosulfanidosulfate(1-) + O-acetyl-L-serine zwitterion <=> thioredoxin disulfide + acetate + L-cysteine zwitterion + HSO(3)(-) in the intracellular. O3-acetyl-L-serine:thiosulfate 2-amino-2-carboxyethyltransferase (reducing, L-cysteine-forming) (EC 2.5.1.47, 2.5.1.49, 4.2.99.8), encoded by HEAR2568 or HEAR1230 or HEAR1790.
- H(+) + malonate(2-) <=> CO(2) + acetate in the intracellular. malonate carboxy-lyase (biotin-independent/biotin-dependent) (EC 4.1.1.88, 4.1.1.89), encoded by MetaCyc_GJCA_1421_MONOMER or MetaCyc_GJCA_1422_MONOMER or MetaCyc_GJCA_1424_MONOMER.
- H(+) + acetate + L-methionine zwitterion <=> methanethiol + O-acetyl-L-homoserine zwitterion in the intracellular. O-acetyl-L-homoserine:methanethiol 3-amino-3-carboxypropyltransferase (EC 2.5.1.49, 4.2.99.10), encoded by MetaCyc_GJCA_1726_MONOMER.
- 1-methylthio-xylulose 5-phosphate: C6H11O7PS + 2 H(+) <=> 1-deoxy-D-xylulose 5-phosphate(2-) + methanethiol in the intracellular. RXN-14007, no gene assigned.
- 4-methyl-5-(2-phosphonatooxyethyl)thiazole(2-) <=> C15815 + 1-deoxy-D-xylulose 5-phosphate(2-) + L-tyrosine zwitterion in the intracellular. R07464, encoded by HEAR0263 or HEAR0339.
- 2-iminoacetate + C15815 + L-tyrosine zwitterion <=> 4-methyl-5-(2-phosphonatooxyethyl)thiazole(2-) in the intracellular. R07465, encoded by HEAR0263 or HEAR0339.
- 2 H(+) + 2-iminoacetate + 5'-deoxyadenosine + L-methionine zwitterion + 4-methylphenol + an oxidized electron acceptor <=> S-adenosyl-L-methionine + AH2 + L-tyrosine zwitterion in the intracellular. MNXR57578_i (EC 4.1.99.19), no gene assigned.
- AH2 + fumarate(2-) <=> succinate(2-) + an oxidized electron acceptor in the intracellular. succinate:acceptor oxidoreductase (EC 1.3.99.1), encoded by HEAR1775 or HEAR1776 or HEAR1777 or HEAR1778 or HEAR3327 or HEAR3328 or HEAR3329 or HEAR3333 or MetaCyc_GJCA_3219_MONOMER or MetaCyc_GJCA_3220_MONOMER or MetaCyc_GJCA_1711_MONOMER or MetaCyc_GJCA_1712_MONOMER or MetaCyc_GJCA_3223_MONOMER.
- H(+) + formate + an oxidized electron acceptor <=> CO(2) + AH2 in the intracellular. formate:acceptor oxidoreductase (EC 1.1.99.33), encoded by MetaCyc_GJCA_1366_MONOMER or MetaCyc_GJCA_1370_MONOMER.
- AH2 + 2-dehydro-D-gluconate <=> D-gluconate + an oxidized electron acceptor in the intracellular. D-Gluconate:acceptor 2-oxidoreductase (EC 1.1.99.3), encoded by MetaCyc_GJCA_2461_MONOMER.
- H(+) + 2-acetyllactate + an oxidized electron acceptor <=> CO(2) + butane-2,3-dione + AH2 in the intracellular. MNXR63289_i, no gene assigned.
- AH2 + (2E)-3-[(3aS,4S,5R,7aS)-5-hydroxy-7a-methyl-1-oxo-octahydro-1H-inden-4-yl]prop-2-enoyl-CoA <=> 5-hydroxy-3-[(3aS,4S,5R,7aS)-7a-methyl-1,5-dioxo-octahydro-1H-inden-4-yl]propanoyl-CoA + an oxidized electron acceptor in the intracellular. MNXR62680_i (EC 1.3.99.-), no gene assigned.
- H(+) + NADPH + 3-[(3aS,4S,7aS)-7a-methyl-1,5-dioxo-octahydro-1H-inden-4-yl]propanoyl-CoA <=> 5-hydroxy-3-[(3aS,4S,5R,7aS)-7a-methyl-1,5-dioxo-octahydro-1H-inden-4-yl]propanoyl-CoA + NADP(+) in the intracellular. MNXR22342_i (EC 1.1.1.145), no gene assigned.
- H(+) + 6,7-dihydropteridine + NADPH <=> 5,6,7,8-tetrahydropteridine + NADP(+) in the intracellular. 5,6,7,8-tetrahydropteridine:NADP+ oxidoreductase (EC 1.5.1.34), encoded by MetaCyc_GJCA_639_MONOMER.
- H(+) + 2 nitrate + NADP(+) <=> 2 nitric oxide + 2 dioxygen + NADPH in the intracellular. nitric oxide, NADPH2:oxygen oxidoreductase (EC 1.14.12.17), encoded by MetaCyc_GJCA_623_MONOMER.
- H2O + nitric oxide + ferricytochrome c <=> 2 H(+) + nitrite + a reduced c-type cytochrome in the intracellular. MNXR62051_i (EC 1.7.2.1), encoded by MetaCyc_GJCA_3137_MONOMER.
- 2 H2O + 4 ferricytochrome c <=> 4 a reduced c-type cytochrome + dioxygen in the intracellular. MNXR61914_i (EC 1.9.3.1), encoded by MetaCyc_GJCA_1074_MONOMER or MetaCyc_GJCA_1072_MONOMER or MetaCyc_GJCA_1073_MONOMER or MetaCyc_GJCA_1576_MONOMER or MetaCyc_GJCA_1578_MONOMER or MetaCyc_GJCA_1579_MONOMER or MetaCyc_GJCA_2603_MONOMER or MetaCyc_GJCA_2604_MONOMER or MetaCyc_GJCA_2809_MONOMER or MetaCyc_GJCA_2812_MONOMER or MetaCyc_GJCA_2813_MONOMER.
- H2O + 2 ferricytochrome c + HSO(3)(-) <=> 2 a reduced c-type cytochrome + sulfate in the intracellular. MNXR64192_i (EC 1.8.2.1), encoded by MetaCyc_GJCA_985_MONOMER.
- 2 H(+) + 2 a reduced c-type cytochrome + pyruvate <=> 2 ferricytochrome c + (R)-lactate in the intracellular. MNXR61920_i (EC 1.1.2.4), encoded by MetaCyc_GJCA_1160_MONOMER or MetaCyc_GJCA_2631_MONOMER.
- (S)-lactate + 2 ferricytochrome c <=> 2 a reduced c-type cytochrome + pyruvate in the intracellular. MNXR61999_i (EC 1.1.2.3), encoded by MetaCyc_GJCA_1644_MONOMER.
- H2O + 2 ferricytochrome c + dinitrogen <=> 2 H(+) + 2 a reduced c-type cytochrome + dinitrogen oxide in the intracellular. MNXR62554_i (EC 1.7.2.4), no gene assigned.
- 3 H(+) + a reduced c-type cytochrome + nitric oxide <=> ferricytochrome c + hydroxylamine in the intracellular. MNXR63083_i (EC 1.7.2.-), no gene assigned.
- H2O + 2 ferricytochrome c + dinitrogen oxide <=> 2 H(+) + 2 a reduced c-type cytochrome + 2 nitric oxide in the intracellular. MNXR62050_i (EC 1.7.2.5), encoded by MetaCyc_GJCA_1601_MONOMER.
- dioxygen + dinitrogen <=> 2 nitric oxide in the intracellular. R09996, no gene assigned.
- H2O + 2 an oxidized pseudoazurin + dinitrogen oxide <=> 2 H(+) + a reduced pseudoazurin + 2 nitric oxide in the intracellular. MNXR22275_i (EC 1.7.9.-), encoded by MetaCyc_GJCA_1601_MONOMER.
- H2O + dinitrogen oxide + a menaquinone <=> 2 nitric oxide + a menaquinol in the intracellular. MNXR62553_i (EC 1.7.5.2), encoded by MetaCyc_GJCA_1601_MONOMER.
- a menaquinol + oxaloacetate <=> a menaquinone + (S)-malate in the intracellular. MNXR52452_i (EC 1.1.5.4), no gene assigned.
- protoporphyrinogen(2-) + 3 a menaquinone <=> 3 a menaquinol + Protoporphyrin in the intracellular. MNXR63934_i (EC 1.3.5.3), no gene assigned.
- succinate(2-) + a menaquinone <=> a menaquinol + fumarate(2-) in the intracellular. MNXR52112_i (EC 1.3.5.4), encoded by MetaCyc_GJCA_3219_MONOMER or MetaCyc_GJCA_3220_MONOMER.
- L-canavanine + fumarate(2-) <=> canavaninosuccinate in the intracellular. MNXR22505_i (EC 4.3.2.1), encoded by MetaCyc_GJCA_961_MONOMER.
- H(+) + canavaninosuccinate + diphosphate(3-) + AMP <=> O-ureidohomoserine + ATP + L-aspartate(1-) in the intracellular. MNXR20784_i (EC 6.3.4.5), encoded by MetaCyc_GJCA_831_MONOMER.
- pyruvate + hydroxylamine <=> H2O + pyruvate oxime in the intracellular. MNXR22557_i, no gene assigned.
- pyruvate + 2-Hydroxyethyl-ThPP <=> H(+) + 2-acetyllactate + Thiamine diphosphate in the intracellular. 2-Acetolactate pyruvate-lyase (carboxylating) (EC 2.2.1.6), encoded by HEAR1237 or HEAR1238.
- H(+) + AMP + Thiamine diphosphate <=> ATP + thiamine(1+) in the intracellular. MNXR57101_i (EC 2.7.6.2), no gene assigned.
- H2O + thiamine(1+) monophosphate(2-) <=> thiamine(1+) + phosphate in the intracellular. MNXR5047_i (EC 3.1.3.2), encoded by MetaCyc_GJCA_1209_MONOMER.
- Thiamine diphosphate + a [pyruvate dehydrogenase E2 protein] N6-S-acetyldihydrolipoyl-L-lysine <=> a [pyruvate dehydrogenase E2 protein] N6-lipoyl-L-lysine + 2-Hydroxyethyl-ThPP in the intracellular. MNXR62612_i, encoded by MetaCyc_GJCA_714_MONOMER.
- H(+) + NADH(2-) + a [pyruvate dehydrogenase E2 protein] N6-lipoyl-L-lysine <=> a [pyruvate dehydrogenase E2 protein] N6-dihydrolipoyl-L-lysine + NAD(+) in the intracellular. MNXR24110_i (EC 1.8.1.4), encoded by MetaCyc_GJCA_716_MONOMER or MetaCyc_GJCA_1706_MONOMER or MetaCyc_GJCA_3241_MONOMER.
- CoA + a [pyruvate dehydrogenase E2 protein] N6-S-acetyldihydrolipoyl-L-lysine <=> a [pyruvate dehydrogenase E2 protein] N6-dihydrolipoyl-L-lysine + acetyl-CoA(4-) in the intracellular. MNXR24111_i (EC 2.3.1.12), encoded by MetaCyc_GJCA_715_MONOMER.
- H(+) + CoA + H2O + N-acetylglutaminylglutamine <=> acetyl-CoA(4-) + 2 L-glutamine zwitterion in the intracellular. MNXR63000_i, no gene assigned.
- acetyl-CoA(4-) + 4-hydroxybenzaldehyde <=> 3-(4-hydroxyphenyl)-3-hydroxy-propionyl-CoA in the intracellular. MNXR29307_i (EC 4.1.2.-), encoded by MetaCyc_GJCA_201_MONOMER.
- H2O + 4-coumaroyl-CoA <=> 3-(4-hydroxyphenyl)-3-hydroxy-propionyl-CoA in the intracellular. MNXR21330_i (EC 4.2.1.17), encoded by MetaCyc_GJCA_201_MONOMER or MetaCyc_GJCA_1883_MONOMER or MetaCyc_GJCA_2623_MONOMER or MetaCyc_GJCA_3008_MONOMER.
- CoA + β-ketovaleryl-CoA <=> acetyl-CoA(4-) + propanoyl-CoA in the intracellular. MNXR62625_i (EC 2.3.1.9), encoded by MetaCyc_GJCA_550_MONOMER or MetaCyc_GJCA_2730_MONOMER.
- CoA + 2-methylacetoacetyl-CoA(4-) <=> acetyl-CoA(4-) + propanoyl-CoA in the intracellular. MNXR62028_i (EC 2.3.1.9), encoded by MetaCyc_GJCA_550_MONOMER or MetaCyc_GJCA_2730_MONOMER.
- H(+) + NADH(2-) + propanoyl-CoA <=> CoA + NAD(+) + propanal in the intracellular. MNXR62675_i (EC 1.2.1.-), no gene assigned.
- H(+) + NADH(2-) + 3-oxo-fatty acyl-CoA(4-) <=> a (3S)-3-hydroxyacyl-CoA + NAD(+) in the intracellular. MNXR61444_i (EC 1.1.1.211, 1.1.1.35), encoded by MetaCyc_GJCA_2731_MONOMER.
- H2O + a trans-2-enoyl-CoA <=> a (3S)-3-hydroxyacyl-CoA in the intracellular. MNXR20333_i (EC 4.2.1.17, 4.2.1.74), encoded by MetaCyc_GJCA_201_MONOMER or MetaCyc_GJCA_1883_MONOMER or MetaCyc_GJCA_2623_MONOMER or MetaCyc_GJCA_3008_MONOMER.
- a (3R)-3-hydroxyacyl-CoA <=> a (3S)-3-hydroxyacyl-CoA in the intracellular. MNXR20609_i (EC 5.1.2.3), no gene assigned.
- H(+) + NADH(2-) + a crotonyl-[acp] <=> a butyryl-[acp] + NAD(+) in the intracellular. MNXR23948_i (EC 1.3.1.9), encoded by MetaCyc_GJCA_2241_MONOMER.
- H(+) + a butyryl-[acp] + malonyl-CoA <=> CoA + CO(2) + a 3-oxo-hexanoyl-[acp] in the intracellular. MNXR63792_i (EC 2.3.1.41), encoded by MetaCyc_GJCA_1996_MONOMER or MetaCyc_GJCA_2000_MONOMER or MetaCyc_GJCA_2770_MONOMER.
- CO(2) + a 3-oxo-hexanoyl-[acp] + holo-[acyl-carrier protein] <=> a butyryl-[acp] + a malonyl-[acp] in the intracellular. MNXR37880_i (EC 2.3.1.41), encoded by MetaCyc_GJCA_1996_MONOMER or MetaCyc_GJCA_2000_MONOMER or MetaCyc_GJCA_2770_MONOMER.
- CO(2) + a 3-oxo-myristoyl-[acp] + holo-[acyl-carrier protein] <=> a dodecanoyl-[acp] + a malonyl-[acp] in the intracellular. MNXR37884_i (EC 2.3.1.41), encoded by MetaCyc_GJCA_1996_MONOMER or MetaCyc_GJCA_2000_MONOMER or MetaCyc_GJCA_2770_MONOMER.
- CO(2) + a 3-oxo-octanoyl-[acp] + holo-[acyl-carrier protein] <=> a malonyl-[acp] + a hexanoyl-[acp] in the intracellular. MNXR37881_i (EC 2.3.1.41), encoded by MetaCyc_GJCA_1996_MONOMER or MetaCyc_GJCA_2000_MONOMER or MetaCyc_GJCA_2770_MONOMER.
- CoA + CO(2) + a 3-oxo-behenoyl-[acp] <=> icosanoyl-CoA(4-) + a malonyl-[acp] in the intracellular. MNXR24531_i (EC 2.3.1.41), encoded by MetaCyc_GJCA_1996_MONOMER or MetaCyc_GJCA_2000_MONOMER or MetaCyc_GJCA_2770_MONOMER.
- CO(2) + a 3-oxo-decanoyl-[acp] + holo-[acyl-carrier protein] <=> an octanoyl-[acp] + a malonyl-[acp] in the intracellular. MNXR37882_i (EC 2.3.1.41), encoded by MetaCyc_GJCA_1996_MONOMER or MetaCyc_GJCA_2000_MONOMER or MetaCyc_GJCA_2770_MONOMER.
- H(+) + NADH(2-) + a trans oct-2-enoyl-[acp] <=> an octanoyl-[acp] + NAD(+) in the intracellular. MNXR23950_i (EC 1.3.1.9), encoded by MetaCyc_GJCA_2241_MONOMER.
- H(+) + an octanoyl-[acp] + malonyl-CoA <=> CoA + CO(2) + a 3-oxo-decanoyl-[acp] in the intracellular. MNXR63794_i (EC 2.3.1.41), encoded by MetaCyc_GJCA_1996_MONOMER or MetaCyc_GJCA_2000_MONOMER or MetaCyc_GJCA_2770_MONOMER.
- H(+) + NADPH + a 3-oxo-decanoyl-[acp] <=> NADP(+) + an (R)-3-hydroxydecanoyl-[acp] in the intracellular. MNXR23871_i (EC 1.1.1.100), no gene assigned.
- H2O + a trans-Δ2-decenoyl-[acp] <=> an (R)-3-hydroxydecanoyl-[acp] in the intracellular. MNXR20342_i (EC 4.2.1.59), no gene assigned.
- H(+) + NADPH + acetoacetyl-CoA <=> (S)-3-hydroxybutanoyl-CoA(4-) + NADP(+) in the intracellular. MNXR61626_i (EC 1.1.1.157), encoded by MetaCyc_GJCA_2731_MONOMER.
- H2O + NADP(+) + 6-methoxy-2-octaprenylhydroquinone <=> H(+) + 2-methoxy-6-(all-trans-octaprenyl)phenol + dioxygen + NADPH in the intracellular. MNXR36761_i (EC 1.14.13.-), encoded by MetaCyc_GJCA_351_MONOMER.
- 2 H(+) + 2 reduced ferredoxin + dioxygen + choline <=> 2 oxidized ferredoxin + H2O + betaine aldehyde hydrate in the intracellular. choline,reduced-ferredoxin:oxygen oxidoreductase (EC 1.14.15.7), encoded by MetaCyc_GJCA_267_MONOMER.
- H2O + betaine aldehyde <=> betaine aldehyde hydrate in the intracellular. MNXR63292_i, no gene assigned.
- CO(2) + 2 reduced ferredoxin + succinyl-CoA <=> CoA + 2 oxidized ferredoxin + 2-oxoglutarate in the intracellular. MNXR61480_i (EC 1.2.7.3), no gene assigned.
- 2-oxoglutarate + aromatic amino acid <=> L-glutamate + an aromatic oxo-acid in the intracellular. MNXR61606_i (EC 2.6.1.57), encoded by MetaCyc_GJCA_2160_MONOMER.
- 2 H2O + 2 ATP + 2 L-glutamine zwitterion + cobyrinate <=> 3 H(+) + 2 ADP + 2 L-glutamate + 2 phosphate + cob(II)yrinic acid a,c diamide(4-) in the intracellular. MNXR63614_i (EC 6.3.5.11), encoded by MetaCyc_GJCA_922_MONOMER.
- 3 H(+) + flavin mononucleotide + 2 cob(I)yrinate a,c-diamide <=> FMNH2 + 2 cob(II)yrinic acid a,c diamide(4-) in the intracellular. MNXR62101_i (EC 1.16.8.1), encoded by MetaCyc_GJCA_409_MONOMER.
- H(+) + NADH(2-) + FMNH2 + dioxygen <=> 5,6-dimethylbenzimidazole + D-erythrose 4-phosphate(2-) + unknown + NAD(+) in the intracellular. MNXR23444_i (EC 1.14.99.40), encoded by MetaCyc_GJCA_409_MONOMER.
- selenophosphate + tRNA containing 5-methylaminomethyl-2-thiouridylate <=> tRNA containing 5-methylaminomethyl-2-selenouridine + unknown in the intracellular. MNXR24134_i, encoded by MetaCyc_GJCA_791_MONOMER.
- H(+) + NADH(2-) + a trans-Δ2-decenoyl-[acp] <=> a decanoyl-[acp] + NAD(+) in the intracellular. MNXR23951_i (EC 1.3.1.9), encoded by MetaCyc_GJCA_2241_MONOMER.
- CO(2) + a 3-oxo-dodecanoyl-[acp] + holo-[acyl-carrier protein] <=> a decanoyl-[acp] + a malonyl-[acp] in the intracellular. MNXR37883_i (EC 2.3.1.41), encoded by MetaCyc_GJCA_1996_MONOMER or MetaCyc_GJCA_2000_MONOMER or MetaCyc_GJCA_2770_MONOMER.
- H(+) + a decanoyl-[acp] + malonyl-CoA <=> CoA + CO(2) + a 3-oxo-dodecanoyl-[acp] in the intracellular. MNXR63795_i (EC 2.3.1.41), encoded by MetaCyc_GJCA_1996_MONOMER or MetaCyc_GJCA_2000_MONOMER or MetaCyc_GJCA_2770_MONOMER.
- H(+) + NADPH + a 3-oxo-dodecanoyl-[acp] <=> a (R)-3-hydroxydodecanoyl-[acp] + NADP(+) in the intracellular. MNXR23874_i (EC 1.1.1.100), no gene assigned.
- H2O + a trans dodec-2-enoyl-[acp] <=> a (R)-3-hydroxydodecanoyl-[acp] in the intracellular. MNXR23875_i (EC 4.2.1.59), no gene assigned.
- H(+) + NADPH + S-formylglutathionate(1-) <=> S-(hydroxymethyl)glutathione(1-) + NADP(+) in the intracellular. S-(hydroxymethyl)glutathione:NADP+ oxidoreductase (EC 1.1.1.284), encoded by MetaCyc_GJCA_1027_MONOMER or MetaCyc_GJCA_1963_MONOMER.
- H(+) + an enoylglutaryl-[acp] methyl ester + NADPH <=> a glutaryl-[acp] methyl ester + NADP(+) in the intracellular. MNXR21508_i (EC 1.3.1.10), no gene assigned.
- a 3-oxo-pimelyl-[acp] methyl ester + CO(2) + holo-[acyl-carrier protein] <=> a glutaryl-[acp] methyl ester + a malonyl-[acp] in the intracellular. MNXR37413_i (EC 2.3.1.41), encoded by MetaCyc_GJCA_1996_MONOMER or MetaCyc_GJCA_2000_MONOMER or MetaCyc_GJCA_2770_MONOMER.
- a cis-delta19-C38:1-[acp] + a malonyl-[acp] <=> a cis-delta21-3-oxo-C40:1-[acp] + CO(2) + holo-[acyl-carrier protein] in the intracellular. MNXR64018_i (EC 2.3.1.41), encoded by MetaCyc_GJCA_1996_MONOMER or MetaCyc_GJCA_2000_MONOMER or MetaCyc_GJCA_2770_MONOMER.
- H(+) + a cis-delta21-3-oxo-C40:1-[acp] + NADPH <=> a cis-delta21-3-hydroxyC40:1-[acp] + NADP(+) in the intracellular. MNXR64043_i (EC 1.1.1.100), no gene assigned.
- H(+) + an enoylpimelyl-[acp] methyl ester + NADPH <=> a pimelyl-[acp] methyl ester + NADP(+) in the intracellular. MNXR21512_i (EC 1.3.1.10), no gene assigned.
- H(+) + a pimelyl-[acp] + methanol <=> a pimelyl-[acp] methyl ester + H2O in the intracellular. MNXR21513_i (EC 3.1.1.85), no gene assigned.
- H(+) + oxalatosuccinate(3-) + NADPH <=> D-threo-isocitrate(3-) + NADP(+) in the intracellular. MNXR5632_i (EC 1.1.1.-, 1.1.1.42), encoded by MetaCyc_GJCA_3356_MONOMER.
- D-threo-isocitrate(3-) + NADP(+) <=> CO(2) + 2-oxoglutarate + NADPH in the intracellular. MNXR3069_i (EC 1.1.1.42), encoded by MetaCyc_GJCA_3356_MONOMER.
- CO(2) + succinate(2-) + peptide-3-hydroxy-L-aspartate <=> a [protein]-L-aspartate + 2-oxoglutarate + dioxygen in the intracellular. MNXR62060_i (EC 1.14.11.16), encoded by MetaCyc_GJCA_3354_MONOMER.
- H(+) + 2-oxoglutarate + an aminated amine donor <=> L-glutamate + a deaminated amine donor in the intracellular. MNXR62712_i (EC 2.6.1.-), no gene assigned.